Arginine and proline metabolism in an organism or community that the file does not name
Subsystem of SRR9220520.asm1 (Gibbons-Lab/2021_microbiome_course_data), a genome-scale metabolic model of an organism or community that the file does not name. It holds 30 reactions and 20 genes.
The model file names no subsystems; reactions are grouped by the subsystem or pathway that their identifiers have in BiGG, VMH, KEGG or MetaCyc, so a group may be only a fragment of its pathway.

- 4-Aminobutanoate + 2-Oxoglutarate -> L-Glutamate + Succinic semialdehyde in the cytosol. 4-aminobutyrate transaminase (EC 2.6.1.19), encoded by k141_14_515.
- Acetyl-CoA + L-Glutamate -> N-Acetyl-L-glutamate + CoA + H+ in the cytosol. N-acetylglutamate synthase (EC 2.3.1.1), encoded by k141_14_516 or k141_14_517.
- N-Acetyl-L-glutamate + ATP -> N-Acetyl-L-glutamyl 5-phosphate + ADP in the cytosol. Acetylglutamate kinase (EC 2.7.2.8), encoded by k141_14_516.
- N-Acetyl-L-glutamate 5-semialdehyde + NADP+ + Phosphate <-> N-Acetyl-L-glutamyl 5-phosphate + H+ + NADPH in the cytosol. N-acetyl-g-glutamyl-phosphate reductase (EC 1.2.1.38), encoded by k141_14_518.
- N2-Acetyl-L-ornithine + 2-Oxoglutarate <-> N-Acetyl-L-glutamate 5-semialdehyde + L-Glutamate in the cytosol. Acetylornithine transaminase (EC 2.6.1.11), encoded by k141_14_515.
- ATP + L-Glutamate -> ADP + L-Glutamate 5-phosphate in the cytosol. Glutamate 5-kinase (EC 2.7.2.11), encoded by k141_14_478 or k141_26_90.
- L-Glutamate 5-phosphate + H+ + NADPH -> L-Glutamate 5-semialdehyde + NADP+ + Phosphate in the cytosol. Glutamate-5-semialdehyde dehydrogenase (EC 1.2.1.41), encoded by k141_14_478.
- L-Glutamate 5-semialdehyde -> 1-Pyrroline-5-carboxylate + H2O + H+ in the cytosol. L-glutamate 5-semialdehyde dehydratase (spontaneous), spontaneous (no gene).
- 1-Pyrroline-5-carboxylate + 2 H+ + NADPH -> NADP+ + L-Proline in the cytosol. Pyrroline-5-carboxylate reductase (EC 1.5.1.2), encoded by k141_14_165.
- 1-Pyrroline-5-carboxylate + 2 H+ + NADH -> NAD+ + L-Proline in the cytosol. Pyrroline-5-carboxylate reductase(nadh) (EC 1.5.1.2, 1.5.99.8), encoded by k141_14_165.
- 2-Oxoglutarate + Ornithine <-> L-Glutamate 5-semialdehyde + L-Glutamate in the cytosol. Ornithine transaminase (EC 2.6.1.13), encoded by k141_14_515.
- L-Glutamate 5-phosphate + H+ + NADH -> L-Glutamate 5-semialdehyde + NAD+ + Phosphate in the cytosol. Glutamate 5 semialdehyde dehydrogenase (EC 1.2.1.41), encoded by k141_14_478.
- H2O + NAD+ + Succinic semialdehyde -> 2 H+ + NADH + Succinate in the cytosol. Succinate-semialdehyde dehydrogenase (NAD) (EC 1.2.1.16, 1.2.1.24), encoded by k141_26_170.
- H2O + NADP+ + Succinic semialdehyde -> 2 H+ + NADPH + Succinate in the cytosol. Succinate-semialdehyde dehydrogenase (NADP) (EC 1.2.1.16, 1.2.1.79), encoded by k141_26_170.
- N2-Acetyl-L-ornithine + H2O -> Acetate + Ornithine in the cytosol. Acetylornithine deacetylase (EC 3.5.1.14, 3.5.1.16), encoded by k141_14_517 or k141_8_20.
- Carbamoyl phosphate + Ornithine <-> L-Citrulline + H+ + Phosphate in the cytosol. Ornithine carbamoyltransferase (EC 2.1.3.3), encoded by k141_14_514.
- L-Aspartate + ATP + L-Citrulline -> AMP + N(omega)-(L-Arginino)succinate + H+ + Diphosphate in the cytosol. Argininosuccinate synthase (EC 6.3.4.5), encoded by k141_14_511 or k141_14_512.
- N(omega)-(L-Arginino)succinate <-> L-Arginine + Fumarate in the cytosol. Argininosuccinate lyase (EC 4.3.2.1), encoded by k141_14_100 or k141_14_511.
- L-Arginine + Pyruvate <-> 2-Oxoarginine + L-Alanine in the cytosol. L Arginine pyruvate transaminase (EC 2.6.1.84), encoded by k141_29_19.
- S-Adenosyl-L-methionine + H+ -> S-Adenosylmethioninamine + CO2 in the cytosol. Adenosylmethionine decarboxylase (EC 4.1.1.50), no gene assigned.
- S-Adenosylmethioninamine + Putrescine -> 5-Methylthioadenosine + H+ + Spermidine in the cytosol. Spermidine synthase (EC 2.5.1.16), no gene assigned.
- 5-Methylthioadenosine + H2O -> 5-Methylthio-D-ribose + Adenine in the cytosol. Methylthioadenosine nucleosidase (EC 3.2.2.16, 3.2.2.9), encoded by k141_26_120.
- 5-Methylthio-D-ribose + ATP -> 5-Methylthio-5-deoxy-D-ribose 1-phosphate + ADP + H+ in the cytosol. 5-methylthioribose kinase (EC 2.7.1.100), no gene assigned.
- 5-Methylthio-5-deoxy-D-ribose 1-phosphate <-> 5-Methylthio-5-deoxy-D-ribulose 1-phosphate in the cytosol. 5-methylthioribose-1-phosphate isomerase (EC 5.3.1.23), no gene assigned.
- 5-Methylthio-5-deoxy-D-ribulose 1-phosphate -> 2,3-diketo-5-methylthio-1-phosphopentane + H2O in the cytosol. 5-Methylthio-5-deoxy-D-ribulose 1-phosphate dehydratase (EC 4.2.1.109), no gene assigned.
- 2 ATP + L-Glutamine + H2O + Bicarbonate -> 2 ADP + Carbamoyl phosphate + L-Glutamate + 2 H+ + Phosphate in the cytosol. Carbamoyl-phosphate synthase (glutamine-hydrolysing) (EC 6.3.5.5), encoded by k141_14_331 or k141_14_79 or k141_14_80 or (k141_14_79 and k141_14_80) or (k141_14_80 and k141_26_59).
- 2-Oxoglutarate + L erythro 4 Hydroxyglutamate -> 4 Hydroxy 2 oxoglutarate + L-Glutamate in the cytosol. L erythro 4 Hydroxyglutamate2 oxoglutarate aminotransferase (EC 2.6.1.23), encoded by k141_26_91 or k141_29_19.
- L 1 Pyrroline 3 hydroxy 5 carboxylate + 2 H+ + NADPH <-> Trans 4 Hydroxy L proline + NADP+ in the cytosol. L hydroxyproline reductase  NADP (EC 1.5.1.12, 1.5.1.2), encoded by k141_14_165.
- Trans 4 Hydroxy L proline + NAD+ <-> L 1 Pyrroline 3 hydroxy 5 carboxylate + 2 H+ + NADH in the cytosol. Trans-4-Hydroxy-L-proline:NAD+ 5-oxidoreductase Arginine and proline metabolism EC:1.5.1.2 (EC 1.5.1.12), encoded by k141_14_165.
- L 1 Pyrroline 3 hydroxy 5 carboxylate + 2 H2O + NAD+ -> L erythro 4 Hydroxyglutamate + H+ + NADH in the cytosol. L-1-pyrroline-3-hydroxy-5-carboxylate dehydrogenase (EC 1.2.1.88, 1.5.1.12), no gene assigned.